GCF_964252475.1 (pascalaldo/bigg_models_data): Cell Envelope Biosynthesis
Organism: an organism or community that the file does not name
19 reactions and 23 genes.
The model file names no subsystems; reactions are grouped by the subsystem or pathway that their identifiers have in BiGG, VMH, KEGG or MetaCyc, so a group may be only a fragment of its pathway.

1. D-alanine-D-alanine ligase (reversible), EC 6.3.2.4
   2 D-Alanine + ATP <-> ADP + D-Alanyl-D-alanine + H+ + Phosphate  (cytosol)
   Genes: CLOINNGCF_964252475_16880 or CLOINNGCF_964252475_19770

2. UDP-N-acetylmuramoyl-L-alanyl-D-glutamyl-meso-2,6-diaminopimeloyl-D-alanyl-D-alanine synthetase, EC 6.3.2.10
   D-Alanyl-D-alanine + ATP + UDP-N-acetylmuramoyl-L-alanyl-D-gamma-glutamyl-meso-2,6-diaminopimelate -> ADP + H+ + Phosphate + UDP-N-acetylmuramoyl-L-alanyl-D-glutamyl-meso-2,6-diaminopimeloyl-D-alanyl-D-alanine  (cytosol)
   Genes: CLOINNGCF_964252475_16875 or CLOINNGCF_964252475_17200

3. Phospho-N-acetylmuramoyl-pentapeptide-transferase (meso-2,6-diaminopimelate), EC 2.7.8.13
   Undecaprenyl phosphate + UDP-N-acetylmuramoyl-L-alanyl-D-glutamyl-meso-2,6-diaminopimeloyl-D-alanyl-D-alanine -> Undecaprenyl-diphospho-N-acetylmuramoyl-L-alanyl-D-glutamyl-meso-2,6-diaminopimeloyl-D-alanyl-D-alanine + UMP  (cytosol)
   Genes: CLOINNGCF_964252475_18630

4. UDP-N-acetylglucosamine-N-acetylmuramyl-(pentapeptide)pyrophosphoryl-undecaprenol N-acetylglucosamine transferase, EC 2.4.1.227
   UDP-N-acetyl-D-glucosamine + Undecaprenyl-diphospho-N-acetylmuramoyl-L-alanyl-D-glutamyl-meso-2,6-diaminopimeloyl-D-alanyl-D-alanine -> H+ + Undecaprenyl-diphospho-N-acetylmuramoyl-(N-acetylglucosamine)-L-ala-D-glu-meso-2,6-diaminopimeloyl-D-ala-D-ala + UDP  (cytosol)
   Genes: CLOINNGCF_964252475_19060

5. Fatty-acid-CoA thioesterase (decanoate), EC 3.1.2.2
   Decanoyl-CoA (n-C10:0CoA) + H2O -> CoA + Decanoate (n-C10:0) + H+  (cytosol)

6. Fatty-acid-CoA thioesterase (tetradecanoate), EC 3.1.2.2
   H2O + Tetradecanoyl-CoA (n-C14:0CoA) -> CoA + H+ + Tetradecanoate (n-C14:0)  (cytosol)

7. Glucosamine-1-phosphate N-acetyltransferase, EC 2.3.1.157, 2.3.1.4
   Acetyl-CoA + D-Glucosamine 1-phosphate -> N-Acetyl-D-glucosamine 1-phosphate + CoA + H+  (cytosol)
   Genes: CLOINNGCF_964252475_12895 or CLOINNGCF_964252475_20185

8. UDP-N-acetylglucosamine diphosphorylase, EC 2.7.7.23
   N-Acetyl-D-glucosamine 1-phosphate + H+ + UTP -> Diphosphate + UDP-N-acetyl-D-glucosamine  (cytosol)
   Genes: CLOINNGCF_964252475_12895 or CLOINNGCF_964252475_20185

9. UDP-N-acetylglucosamine 1-carboxyvinyltransferase, EC 2.5.1.7
   Phosphoenolpyruvate + UDP-N-acetyl-D-glucosamine -> Phosphate + UDP-N-acetyl-3-O-(1-carboxyvinyl)-D-glucosamine  (cytosol)
   Genes: CLOINNGCF_964252475_21300

10. UDP-N-acetylenolpyruvoylglucosamine reductase, EC 1.3.1.98
   H+ + NADPH + UDP-N-acetyl-3-O-(1-carboxyvinyl)-D-glucosamine -> NADP+ + UDP-N-acetylmuramate  (cytosol)
   Genes: CLOINNGCF_964252475_10385 or CLOINNGCF_964252475_19055

11. UDP-N-acetylmuramoyl-L-alanine synthetase, EC 6.3.2.8
   L-Alanine + ATP + UDP-N-acetylmuramate -> ADP + H+ + Phosphate + UDP-N-acetylmuramoyl-L-alanine  (cytosol)
   Genes: CLOINNGCF_964252475_01130

12. UDP-N-acetylmuramoyl-L-alanyl-D-glutamate synthetase, EC 6.3.2.9
   ATP + D-Glutamate + UDP-N-acetylmuramoyl-L-alanine -> ADP + H+ + Phosphate + UDP-N-acetylmuramoyl-L-alanyl-D-glutamate  (cytosol)
   Genes: CLOINNGCF_964252475_18625

13. UDP-N-acetylmuramoyl-L-alanyl-D-glutamyl-meso-2,6-diaminopimelate synthetase, EC 6.3.2.13
   Meso-2,6-Diaminoheptanedioate + ATP + UDP-N-acetylmuramoyl-L-alanyl-D-glutamate -> ADP + H+ + Phosphate + UDP-N-acetylmuramoyl-L-alanyl-D-gamma-glutamyl-meso-2,6-diaminopimelate  (cytosol)
   Genes: CLOINNGCF_964252475_11635

14. UTP-glucose-1-phosphate uridylyltransferase (irreversible), EC 2.7.7.64, 2.7.7.9
   D-Glucose 1-phosphate + H+ + UTP -> Diphosphate + UDPglucose  (cytosol)
   Genes: CLOINNGCF_964252475_12895

15. Glutamine-fructose-6-phosphate transaminase, EC 2.6.1.16
   D-Fructose 6-phosphate + L-Glutamine -> D-Glucosamine 6-phosphate + L-Glutamate  (cytosol)
   Genes: CLOINNGCF_964252475_06730 or CLOINNGCF_964252475_08435 or CLOINNGCF_964252475_14715 or CLOINNGCF_964252475_21740

16. Phosphoglucosamine mutase, EC 5.4.2.10
   D-Glucosamine 1-phosphate <-> D-Glucosamine 6-phosphate  (cytosol)
   Genes: CLOINNGCF_964252475_05630

17. Glutamate racemase, EC 5.1.1.3
   D-Glutamate <-> L-Glutamate  (cytosol)
   Genes: CLOINNGCF_964252475_18090

18. Myo-inositol 1-phosphatase, EC 3.1.3.25
   H2O + 1D-myo-Inositol 1-phosphate -> Myo-Inositol + Phosphate  (cytosol)
   Genes: CLOINNGCF_964252475_06345 or CLOINNGCF_964252475_17265

19. Undecaprenyl-diphosphatase
   H2O + Undecaprenyl diphosphate -> H+ + Phosphate + Undecaprenyl phosphate  (cytosol)
   Genes: CLOINNGCF_964252475_18620